2702.169 (emmamglass/Gardnerella_Pangenome): One carbon pool by folate
Organism: Gardnerella vaginalis
14 reactions and 9 genes.
The model file names no subsystems; reactions are grouped by the subsystem or pathway that their identifiers have in BiGG, VMH, KEGG or MetaCyc, so a group may be only a fragment of its pathway.
The model names genes by KEGG entries, such as lpil:LIP_0154. These are probably homologs, not this organism's own genes.

reaction | equation | compartment | EC | gene rule | PMID
rxn32228_c: 5-Formyltetrahydrofolate Cyclo-Ligase | ATP + 5-Formyltetrahydrofolate -> ADP + Phosphate + 5-10-Methenyltetrahydrofolate | cytosol | 6.3.3.2 | lpil:LIP_0154 | -
rxn35246_c: Methenyltetrahydrofolate Cyclohydrolase | H+ + 10-Formyltetrahydrofolate <-> 5-10-Methenyltetrahydrofolate + H2O | cytosol | 3.5.4.9 | gvg:HMPREF0421_20985 | -
rxn32777_c: Methylenetetrahydrofolate Dehydrogenase (Nadp+) | NADPH + 5-10-Methenyltetrahydrofolate <-> 5-10-Methylenetetrahydrofolate + NADP | cytosol | 1.5.1.5 | gvg:HMPREF0421_20985 | -
rxn35346_c: 5-Methyltetrahydrofolate:Nad+ Oxidoreductase | NADH + H+ + 5-10-Methylenetetrahydrofolate <-> 5-Methyltetrahydrofolate + NAD | cytosol | 1.5.1.20 | gvh:HMPREF9231_0818 | -
rxn31870_c: 5,10-methylenetetrahydrofolate reductase (FADH)-(NADP) | NADPH + H+ + 5-10-Methylenetetrahydrofolate <-> NADP + 5-Methyltetrahydrofolate | cytosol | 1.5.1.20 | gvh:HMPREF9231_0818 | -
rxn35343_c: N2-Formyl-N1-(5-phospho-D-ribosyl)glycinamide formyltransferase | 2 H+ + Tetrahydrofolate + N-Formyl-GAR <-> H2O + 5-10-Methenyltetrahydrofolate + GAR | cytosol | 2.1.2.2 | gvh:HMPREF9231_0696 | -
rxn12649_c: 5,6,7,8-Tetrahydrofolate:Nadp+ Oxidoreductase | Folate + 2 NADPH + 2 H+ <-> Tetrahydrofolate + 2 NADP | cytosol | 1.5.1.3 | gvg:HMPREF0421_20548 | -
rxn30104_c: 5,6,7,8-tetrahydrofolate:NADP+ oxidoreductase | NADP + Tetrahydrofolate <-> NADPH + H+ + Dihydrofolate | cytosol | 1.5.1.3 | gvg:HMPREF0421_20548 | -
rxn01601_c: Dihydrofolate:NAD+ oxidoreductase | Dihydrofolate + NAD <-> NADH + H+ + Folate | cytosol | 1.5.1.3 | gvg:HMPREF0421_20548 | -
rxn14120_c: 5,6,7,8-Tetrahydrofolate:NAD+ oxidoreductase | 2 NAD + Tetrahydrofolate <-> 2 NADH + 2 H+ + Folate | cytosol | 1.5.1.3 | gvg:HMPREF0421_20548 | -
rxn01602_c: Dihydrofolate:NADP+ oxidoreductase | NADP + Dihydrofolate <-> NADPH + H+ + Folate | cytosol | 1.5.1.3 | gvg:HMPREF0421_20548 | -
rxn32434_c: 5,6,7,8-Tetrahydrofolate:NAD+ oxidoreductase | NADH + H+ + Dihydrofolate <-> NAD + Tetrahydrofolate | cytosol | 1.5.1.3 | gvg:HMPREF0421_20548 | -
rxn30128_c: 10-Formyltetrahydrofolate:L-methionyl-tRNA N-formyltransferase | 10-Formyltetrahydrofolate + L-Methionyl-tRNA <-> N-Formylmethionyl-tRNA + H+ + Tetrahydrofolate | cytosol | 2.1.2.9 | gvh:HMPREF9231_0777 or tmr:Tmar_0918 or thep:DYI95_004580 | -
rxn31923_c: Formate--Tetrahydrofolate Ligase | ATP + Formate + Tetrahydrofolate <-> ADP + Phosphate + 10-Formyltetrahydrofolate | cytosol | 6.3.4.3 | gvg:HMPREF0421_20275 | -